One subsystem of ZS_bin_9_pep (JianfengLiu1/Biohydrogen_GEMs_iMeta), a genome-scale metabolic model of an organism or community that the file does not name: 7 reactions and 1 gene.
The model file names no subsystems; reactions are grouped by the subsystem or pathway that their identifiers have in BiGG, VMH, KEGG or MetaCyc, so a group may be only a fragment of its pathway.

- ATP + CoA + Hexadecanoate (n-C16:0) -> AMP + Palmitoyl-CoA (n-C16:0CoA) + Diphosphate in the cytosol. Fatty acid  CoA ligase  hexadecanoate (EC 6.2.1.3), encoded by ZS_bin_9_GM001710.
- ATP + CoA + Hexadecenoate (n-C16:1) -> AMP + Hexadecenoyl-CoA (n-C16:1CoA) + Diphosphate in the cytosol. Fatty acid  CoA ligase  hexadecenoate, encoded by ZS_bin_9_GM001710.
- ATP + CoA + Octadecanoate (n-C18:0) -> AMP + Diphosphate + Stearoyl-CoA (n-C18:0CoA) in the cytosol. Fatty acid  CoA ligase  octadecanoate (EC 6.2.1.3), encoded by ZS_bin_9_GM001710.
- ATP + CoA + Octadecenoate (n-C18:1) -> AMP + Octadecenoyl-CoA (n-C18:1CoA) + Diphosphate in the cytosol. Fatty acid  CoA ligase  octadecenoate, encoded by ZS_bin_9_GM001710.
- ATP + CoA + Vaccenic acid -> AMP + Diphosphate + Vaccenyl coenzyme A in the cytosol. Fatty-acid--CoA ligase, encoded by ZS_bin_9_GM001710.
- ATP + CoA + Linoleic acid (all cis C18:2) n-6 -> AMP + Linoleic coenzyme A + Diphosphate in the cytosol. Linoleic acid:CoA ligase (AMP-forming) (EC 6.2.1.3), encoded by ZS_bin_9_GM001710.
- ATP + CoA + Octanoate (n-C8:0) -> AMP + Octanoyl-CoA (n-C8:0CoA) + Diphosphate in the cytosol. Fatty-acid--CoA ligase (octanoate) (EC 6.2.1.3), encoded by ZS_bin_9_GM001710.

Subsystem: Fatty acid activation